One subsystem of output_pathwaytools_HS (PaulineGHG/aucomana), a genome-scale metabolic model of an organism or community that the file does not name: 3 reactions and 3 genes.

1. delta-aminolevulinic acid dehydratase
   2 5-aminolevulinate => 2 H2O + H+ + porphobilinogen  (cytosol)
   Genes: EcHS_A0433

2. porphobilinogen deaminase
   4 porphobilinogen + H2O => preuroporphyrinogen + 4 ammonium  (cytosol)
   Genes: EcHS_A4025

3. uroporphyrinogen-III synthase
   preuroporphyrinogen => H2O + uroporphyrinogen-III  (cytosol)
   Genes: EcHS_A4024

Genes: EcHS_A4025, EcHS_A0433, EcHS_A4024

Subsystem: tetrapyrrole biosynthesis II (from glycine)